chondroitin biosynthesis in an organism or community that the file does not name
Subsystem of Mergem of draft translated to metanetx (mergem v1.1.0) (natJimenez/eukaryo_methods), a genome-scale metabolic model of an organism or community that the file does not name. It holds 3 reactions and 8 genes.
The model file names no subsystems; reactions are grouped by the subsystem or pathway that their identifiers have in BiGG, VMH, KEGG or MetaCyc, so a group may be only a fragment of its pathway.

- UDP-N-acetyl-α-D-galactosamine + a 3-O-[β-D-GlcA-(1→3)-β-D-Gal-(1→3)-β-D-Gal-(1→4)-β-D-Xyl]-L-seryl-[protein] => a 3-O-[β-D-GalNAc-(1→4)-β-D-GlcA-(1→3)-β-D-Gal-(1→3)-β-D-Gal-(1→4)-β-D-Xyl]-L-seryl-[protein] + H+ + UDP in the cytosol. glucuronylgalactosylproteoglycan 4-beta-N-acetylgalactosaminyltransferase, encoded by gp_EGW__ZERO____FOUR____FIVE____NINE____FOUR______FOUR____SIX______ONE__ or gp_EGV__NINE____SEVEN____SEVEN____FIVE____SIX______FOUR____SIX______ONE__ or gp_EGW__ONE____ZERO____THREE____SEVEN____TWO______FOUR____SIX______ONE__.
- UDP-α-D-glucuronate + a 3-O-[β-D-GalNAc-(1→4)-β-D-GlcA-(1→3)-β-D-Gal-(1→3)-β-D-Gal-(1→4)-β-D-Xyl]-L-seryl-[protein] => a 3-O-[β-D-GlcA-(1→3)-β-D-GalNAc-(1→4)-β-D-GlcA-(1→3)-β-D-Gal-(1→3)-β-D-Gal-(1→4)-β-D-Xyl]-L-seryl-[protein] + UDP + H+ in the cytosol. N-acetylgalactosaminyl-proteoglycan 3-β-glucuronosyltransferase, encoded by gp_EGW__ZERO____SIX____FIVE____FIVE____EIGHT______FOUR____SIX______ONE__ or gp_EGV__NINE____NINE____FOUR____TWO____ONE______FOUR____SIX______ONE__ or gp_EGV__NINE____ONE____SEVEN____SEVEN____NINE______FOUR____SIX______ONE__ or gp_EGW__ZERO____SEVEN____EIGHT____ZERO____EIGHT______FOUR____SIX______ONE__ or gp_EGV__NINE____NINE____FOUR____TWO____TWO______FOUR____SIX______ONE__.
- UDP-N-acetyl-α-D-galactosamine + a 3-O-[β-D-GlcA-(1→3)-β-D-GalNAc-(1→4)-β-D-GlcA-(1→3)-β-D-Gal-(1→3)-β-D-Gal-(1→4)-β-D-Xyl]-L-seryl-[protein] => a 3-O-[β-D-GalNAc-(1→4)-β-D-GlcA-(1→3)-β-D-GalNAc-(1→4)-β-D-GlcA-(1→3)-β-D-Gal-(1→3)-β-D-Gal-(1→4)-β-D-Xyl]-L-seryl-[protein] + H+ + UDP in the cytosol. glucuronosyl-N-acetylgalactosaminyl-proteoglycan 4-β-N-acetylgalactosaminyltransferase, encoded by gp_EGW__ZERO____SIX____FIVE____FIVE____EIGHT______FOUR____SIX______ONE__ or gp_EGV__NINE____SEVEN____SEVEN____FIVE____SIX______FOUR____SIX______ONE__ or gp_EGV__NINE____NINE____FOUR____TWO____ONE______FOUR____SIX______ONE__ or gp_EGW__ZERO____FOUR____FIVE____NINE____FOUR______FOUR____SIX______ONE__ or gp_EGV__NINE____ONE____SEVEN____SEVEN____NINE______FOUR____SIX______ONE__ or gp_EGW__ZERO____SEVEN____EIGHT____ZERO____EIGHT______FOUR____SIX______ONE__ or gp_EGV__NINE____NINE____FOUR____TWO____TWO______FOUR____SIX______ONE__.

Genes: gp_EGW__ZERO____FOUR____FIVE____NINE____FOUR______FOUR____SIX______ONE__, gp_EGV__NINE____SEVEN____SEVEN____FIVE____SIX______FOUR____SIX______ONE__, gp_EGW__ONE____ZERO____THREE____SEVEN____TWO______FOUR____SIX______ONE__, gp_EGW__ZERO____SIX____FIVE____FIVE____EIGHT______FOUR____SIX______ONE__, gp_EGV__NINE____NINE____FOUR____TWO____ONE______FOUR____SIX______ONE__, gp_EGV__NINE____ONE____SEVEN____SEVEN____NINE______FOUR____SIX______ONE__, gp_EGW__ZERO____SEVEN____EIGHT____ZERO____EIGHT______FOUR____SIX______ONE__, gp_EGV__NINE____NINE____FOUR____TWO____TWO______FOUR____SIX______ONE__